Pathway: Ether lipid metabolism - Marinobacter sp. MMG032
KEGG pathway mamm00565
Organism: Marinobacter sp. MMG032 (Prokaryotes > Bacteria > other Gammaproteobacteria > Marinobacter)
The steps and any description are KEGG's general ones. This genome's genes are matched to them by orthology.
Only part of this genome's gene assignments is listed here.
Class: Metabolism > Lipid metabolism

## Reactions
- O-1-Alk-1-enyl-2-acyl-sn-glycero-3-phosphoethanolamine => 1-(1-Alkenyl)-sn-glycero-3-phosphoethanolamine. O-1-Alk-1-enyl-2-acyl-sn-glycero-3-phosphoethanolamine + H2O <=> 1-(1-Alkenyl)-sn-glycero-3-phosphoethanolamine + Carboxylate (R07379, EC 3.1.1.4). Catalysed by phospholipase A1/A2: ABNF92_08625.
- 1-Radyl-2-acyl-sn-glycero-3-phosphocholine => 1-Organyl-2-lyso-sn-glycero-3-phosphocholine. 1-Radyl-2-acyl-sn-glycero-3-phosphocholine + H2O <=> 1-Organyl-2-lyso-sn-glycero-3-phosphocholine + Carboxylate (R07387, EC 3.1.1.4). Catalysed by phospholipase A1/A2: ABNF92_08625.
